One subsystem of AGORA2 Helicobacter pylori F32, a genome-scale metabolic model of Helicobacter pylori F32, version 2.01: 7 reactions and 9 genes.
Reactions are grouped by the subsystem they have in other AGORA2 strains.

reaction | equation | compartment | EC | gene rule | PMID
Acetate Coenzyme A Ligase (ADP-Forming) | ATP + Coenzyme A + Propionate -> ADP + hydrogenphosphate + Propanoyl-CoA | cytoplasm | 6.2.1.13 | (HPF32_RS04630 or WP_001175389.1) and unknown gene | -
Phosphate acetyltransferase | hydrogenphosphate + Propanoyl-CoA -> Coenzyme A + Propanoyl phosphate | cytoplasm | 2.3.1.8 | HPF32_RS07710 | -
S 2 Methyl 3 oxopropanoyl CoA pyruvate carboxyltransferase | (S)-methylmalonyl-CoA(5-) + Pyruvate <-> Oxaloacetate + Propanoyl-CoA | cytoplasm | - | HPF32_RS04820 or WP_001124601.1 | -
Malonyl CoA pyruvate carboxytransferase | Malonyl-CoA + Pyruvate <-> Acetyl-CoA + Oxaloacetate | cytoplasm | - | WP_001124601.1 or HPF32_RS04820 | -
ATP:branched-chain-fatty-acid 1-phosphotransferase | ATP + proton + Isobutyrate, 2-Methylpropanoate <-> 2-Methylpropanoyl phosphate + ADP | cytoplasm | - | WP_000909696.1 | -
(S)-Methylmalonyl-CoA hydrolase | Water + (S)-methylmalonyl-CoA(5-) <-> Methylmalonate + Coenzyme A + proton | cytoplasm | - | HPF32_RS02385 | -
3-Oxopropanoate:NADP+ oxidoreductase (decarboxylating, CoA-acetylating) | Coenzyme A + 3-oxopropanoate + Nicotinamide adenine dinucleotide phosphate <-> proton + Malonyl-CoA + Nicotinamide adenine dinucleotide phosphate - reduced | cytoplasm | - | WP_000860814.1 or HPF32_RS05755 | -

Subsystem: Propanoate metabolism